Pathway: Fatty acid metabolism - Theobroma cacao (cacao)
KEGG pathway tcc01212
Organism: Theobroma cacao (cacao) (Eukaryotes > Plants > Eudicots > Mallow family)
Derived from the reference map by orthology, which does not show that the pathway is active here.
Class: Pathway map

## Fatty acid biosynthesis, elongation (module M00083, complete in this genome)
1. Acetyl-[acyl-carrier protein] + Malonyl-[acyl-carrier protein] => Acetoacetyl-[acp]. Acetyl-[acyl-carrier protein] + Malonyl-[acyl-carrier protein] <=> Acetoacetyl-[acp] + CO2 + Acyl-carrier protein (R04355, EC 2.3.1.179). Catalysed by 3-oxoacyl-[acyl-carrier-protein] synthase II: 18588235, 18596268, 18596271, KASI (18596525), 18606735, 18612406.
2. Acetoacetyl-[acp] => (3R)-3-Hydroxybutanoyl-[acyl-carrier protein]. (3R)-3-Hydroxybutanoyl-[acyl-carrier protein] + NADP+ <=> Acetoacetyl-[acp] + NADPH + H+ (R04533, EC 1.1.1.100). Catalysed by 3-oxoacyl-[acyl-carrier protein] reductase: 108660444, 18600286, 18609697.
3. (3R)-3-Hydroxybutanoyl-[acyl-carrier protein] => But-2-enoyl-[acyl-carrier protein]. (3R)-3-Hydroxybutanoyl-[acyl-carrier protein] <=> But-2-enoyl-[acyl-carrier protein] + H2O (R04428, EC 4.2.1.59). Catalysed by 3-hydroxyacyl-[acyl-carrier-protein] dehydratase: 18611607.
4. But-2-enoyl-[acyl-carrier protein] => Butyryl-[acp]. Butyryl-[acp] + NAD+ <=> But-2-enoyl-[acyl-carrier protein] + NADH + H+ (R04429, EC 1.3.1.9). Catalysed by enoyl-[acyl-carrier protein] reductase I: MOD1 (18589696), 18599097. Alternatively: Butyryl-[acp] + NADP+ <=> But-2-enoyl-[acyl-carrier protein] + NADPH + H+ (R04430, EC 1.3.1.10, 1.3.1.-). Catalysed by enoyl-[acyl-carrier protein] reductase I: MOD1, 18599097; mitochondrial enoyl-[acyl-carrier protein] reductase / trans-2-enoyl-CoA reductase: 18590821.
5. Butyryl-[acp] + Malonyl-[acyl-carrier protein] => 3-Oxohexanoyl-[acp]. Butyryl-[acp] + Malonyl-[acyl-carrier protein] <=> 3-Oxohexanoyl-[acp] + CO2 + Acyl-carrier protein (R04952, EC 2.3.1.179). Catalysed by 3-oxoacyl-[acyl-carrier-protein] synthase II: 18588235, 18596268, 18596271, KASI, 18606735, 18612406.
6. 3-Oxohexanoyl-[acp] => (3R)-3-Hydroxyhexanoyl-[acyl-carrier protein]. (3R)-3-Hydroxyhexanoyl-[acyl-carrier protein] + NADP+ <=> 3-Oxohexanoyl-[acp] + NADPH + H+ (R04953, EC 1.1.1.100). Catalysed by 3-oxoacyl-[acyl-carrier protein] reductase: 108660444, 18600286, 18609697.
7. (3R)-3-Hydroxyhexanoyl-[acyl-carrier protein] => trans-Hex-2-enoyl-[acp]. (3R)-3-Hydroxyhexanoyl-[acyl-carrier protein] <=> trans-Hex-2-enoyl-[acp] + H2O (R04954, EC 4.2.1.59). Catalysed by 3-hydroxyacyl-[acyl-carrier-protein] dehydratase: 18611607.
8. trans-Hex-2-enoyl-[acp] => Hexanoyl-[acp]. Hexanoyl-[acp] + NAD+ <=> trans-Hex-2-enoyl-[acp] + NADH + H+ (R04955, EC 1.3.1.9). Catalysed by enoyl-[acyl-carrier protein] reductase I: MOD1, 18599097. Alternatively: Hexanoyl-[acp] + NADP+ <=> trans-Hex-2-enoyl-[acp] + NADPH + H+ (R04956, EC 1.3.1.10, 1.3.1.-). Catalysed by enoyl-[acyl-carrier protein] reductase I: MOD1, 18599097; mitochondrial enoyl-[acyl-carrier protein] reductase / trans-2-enoyl-CoA reductase: 18590821.
9. Hexanoyl-[acp] + Malonyl-[acyl-carrier protein] => 3-Oxooctanoyl-[acp]. Hexanoyl-[acp] + Malonyl-[acyl-carrier protein] <=> 3-Oxooctanoyl-[acp] + CO2 + Acyl-carrier protein (R04957, EC 2.3.1.179). Catalysed by 3-oxoacyl-[acyl-carrier-protein] synthase II: 18588235, 18596268, 18596271, KASI, 18606735, 18612406.
10. 3-Oxooctanoyl-[acp] => (3R)-3-Hydroxyoctanoyl-[acyl-carrier protein]. (3R)-3-Hydroxyoctanoyl-[acyl-carrier protein] + NADP+ <=> 3-Oxooctanoyl-[acp] + NADPH + H+ (R04536, EC 1.1.1.100). Catalysed by 3-oxoacyl-[acyl-carrier protein] reductase: 108660444, 18600286, 18609697.
11. (3R)-3-Hydroxyoctanoyl-[acyl-carrier protein] => trans-Oct-2-enoyl-[acp]. (3R)-3-Hydroxyoctanoyl-[acyl-carrier protein] <=> trans-Oct-2-enoyl-[acp] + H2O (R04537, EC 4.2.1.59). Catalysed by 3-hydroxyacyl-[acyl-carrier-protein] dehydratase: 18611607.
12. trans-Oct-2-enoyl-[acp] => Octanoyl-[acp]. Octanoyl-[acp] + NAD+ <=> trans-Oct-2-enoyl-[acp] + NADH + H+ (R04958, EC 1.3.1.9). Catalysed by enoyl-[acyl-carrier protein] reductase I: MOD1, 18599097. Alternatively: Octanoyl-[acp] + NADP+ <=> trans-Oct-2-enoyl-[acp] + NADPH + H+ (R04959, EC 1.3.1.10, 1.3.1.-). Catalysed by enoyl-[acyl-carrier protein] reductase I: MOD1, 18599097; mitochondrial enoyl-[acyl-carrier protein] reductase / trans-2-enoyl-CoA reductase: 18590821.
13. Octanoyl-[acp] + Malonyl-[acyl-carrier protein] => 3-Oxodecanoyl-[acp]. Octanoyl-[acp] + Malonyl-[acyl-carrier protein] <=> 3-Oxodecanoyl-[acp] + CO2 + Acyl-carrier protein (R04960, EC 2.3.1.179). Catalysed by 3-oxoacyl-[acyl-carrier-protein] synthase II: 18588235, 18596268, 18596271, KASI, 18606735, 18612406.
14. 3-Oxodecanoyl-[acp] => (3R)-3-Hydroxydecanoyl-[acyl-carrier protein]. (3R)-3-Hydroxydecanoyl-[acyl-carrier protein] + NADP+ <=> 3-Oxodecanoyl-[acp] + NADPH (R04534, EC 1.1.1.100). Catalysed by 3-oxoacyl-[acyl-carrier protein] reductase: 108660444, 18600286, 18609697.
15. (3R)-3-Hydroxydecanoyl-[acyl-carrier protein] => trans-Dec-2-enoyl-[acp]. (3R)-3-Hydroxydecanoyl-[acyl-carrier protein] <=> trans-Dec-2-enoyl-[acp] + H2O (R04535, EC 4.2.1.59). Catalysed by 3-hydroxyacyl-[acyl-carrier-protein] dehydratase: 18611607.
16. trans-Dec-2-enoyl-[acp] => Decanoyl-[acp]. Decanoyl-[acp] + NAD+ <=> trans-Dec-2-enoyl-[acp] + NADH + H+ (R04961, EC 1.3.1.9). Catalysed by enoyl-[acyl-carrier protein] reductase I: MOD1, 18599097. Alternatively: Decanoyl-[acp] + NADP+ <=> trans-Dec-2-enoyl-[acp] + NADPH + H+ (R04962, EC 1.3.1.10, 1.3.1.-). Catalysed by enoyl-[acyl-carrier protein] reductase I: MOD1, 18599097; mitochondrial enoyl-[acyl-carrier protein] reductase / trans-2-enoyl-CoA reductase: 18590821.
17. Decanoyl-[acp] + Malonyl-[acyl-carrier protein] => 3-Oxododecanoyl-[acp]. Decanoyl-[acp] + Malonyl-[acyl-carrier protein] <=> 3-Oxododecanoyl-[acp] + CO2 + Acyl-carrier protein (R04963, EC 2.3.1.179). Catalysed by 3-oxoacyl-[acyl-carrier-protein] synthase II: 18588235, 18596268, 18596271, KASI, 18606735, 18612406.
18. 3-Oxododecanoyl-[acp] => (3R)-3-Hydroxydodecanoyl-[acyl-carrier protein]. (3R)-3-Hydroxydodecanoyl-[acyl-carrier protein] + NADP+ <=> 3-Oxododecanoyl-[acp] + NADPH + H+ (R04964, EC 1.1.1.100). Catalysed by 3-oxoacyl-[acyl-carrier protein] reductase: 108660444, 18600286, 18609697.
19. (3R)-3-Hydroxydodecanoyl-[acyl-carrier protein] => trans-Dodec-2-enoyl-[acp]. (3R)-3-Hydroxydodecanoyl-[acyl-carrier protein] <=> trans-Dodec-2-enoyl-[acp] + H2O (R04965, EC 4.2.1.59). Catalysed by 3-hydroxyacyl-[acyl-carrier-protein] dehydratase: 18611607.
20. trans-Dodec-2-enoyl-[acp] => Dodecanoyl-[acyl-carrier protein]. Dodecanoyl-[acyl-carrier protein] + NAD+ <=> trans-Dodec-2-enoyl-[acp] + NADH + H+ (R04724, EC 1.3.1.9). Catalysed by enoyl-[acyl-carrier protein] reductase I: MOD1, 18599097. Alternatively: Dodecanoyl-[acyl-carrier protein] + NADP+ <=> trans-Dodec-2-enoyl-[acp] + NADPH + H+ (R04725, EC 1.3.1.10, 1.3.1.-). Catalysed by enoyl-[acyl-carrier protein] reductase I: MOD1, 18599097; mitochondrial enoyl-[acyl-carrier protein] reductase / trans-2-enoyl-CoA reductase: 18590821.
21. Dodecanoyl-[acyl-carrier protein] + Malonyl-[acyl-carrier protein] => 3-Oxotetradecanoyl-[acp]. Dodecanoyl-[acyl-carrier protein] + Malonyl-[acyl-carrier protein] <=> 3-Oxotetradecanoyl-[acp] + CO2 + Acyl-carrier protein (R04726, EC 2.3.1.179). Catalysed by 3-oxoacyl-[acyl-carrier-protein] synthase II: 18588235, 18596268, 18596271, KASI, 18606735, 18612406.
22. 3-Oxotetradecanoyl-[acp] => (3R)-3-Hydroxytetradecanoyl-[acyl-carrier protein]. (3R)-3-Hydroxytetradecanoyl-[acyl-carrier protein] + NADP+ <=> 3-Oxotetradecanoyl-[acp] + NADPH + H+ (R04566, EC 1.1.1.100). Catalysed by 3-oxoacyl-[acyl-carrier protein] reductase: 108660444, 18600286, 18609697.
23. (3R)-3-Hydroxytetradecanoyl-[acyl-carrier protein] => trans-Tetradec-2-enoyl-[acp]. (3R)-3-Hydroxytetradecanoyl-[acyl-carrier protein] <=> trans-Tetradec-2-enoyl-[acp] + H2O (R04568, EC 4.2.1.59). Catalysed by 3-hydroxyacyl-[acyl-carrier-protein] dehydratase: 18611607.
24. trans-Tetradec-2-enoyl-[acp] => Tetradecanoyl-[acp]. Tetradecanoyl-[acp] + NAD+ <=> trans-Tetradec-2-enoyl-[acp] + NADH + H+ (R04966, EC 1.3.1.9). Catalysed by enoyl-[acyl-carrier protein] reductase I: MOD1, 18599097. Alternatively: Tetradecanoyl-[acp] + NADP+ <=> trans-Tetradec-2-enoyl-[acp] + NADPH + H+ (R04967, EC 1.3.1.10, 1.3.1.-). Catalysed by enoyl-[acyl-carrier protein] reductase I: MOD1, 18599097; mitochondrial enoyl-[acyl-carrier protein] reductase / trans-2-enoyl-CoA reductase: 18590821.
25. Tetradecanoyl-[acp] + Malonyl-[acyl-carrier protein] => 3-Oxohexadecanoyl-[acp]. Tetradecanoyl-[acp] + Malonyl-[acyl-carrier protein] <=> 3-Oxohexadecanoyl-[acp] + CO2 + Acyl-carrier protein (R04968, EC 2.3.1.179). Catalysed by 3-oxoacyl-[acyl-carrier-protein] synthase II: 18588235, 18596268, 18596271, KASI, 18606735, 18612406.
26. 3-Oxohexadecanoyl-[acp] => (3R)-3-Hydroxypalmitoyl-[acyl-carrier protein]. (3R)-3-Hydroxypalmitoyl-[acyl-carrier protein] + NADP+ <=> 3-Oxohexadecanoyl-[acp] + NADPH + H+ (R04543, EC 1.1.1.100). Catalysed by 3-oxoacyl-[acyl-carrier protein] reductase: 108660444, 18600286, 18609697.
27. (3R)-3-Hydroxypalmitoyl-[acyl-carrier protein] => trans-Hexadec-2-enoyl-[acp]. (3R)-3-Hydroxypalmitoyl-[acyl-carrier protein] <=> trans-Hexadec-2-enoyl-[acp] + H2O (R04544, EC 4.2.1.59). Catalysed by 3-hydroxyacyl-[acyl-carrier-protein] dehydratase: 18611607.
28. trans-Hexadec-2-enoyl-[acp] => Hexadecanoyl-[acp]. Hexadecanoyl-[acp] + NAD+ <=> trans-Hexadec-2-enoyl-[acp] + NADH + H+ (R04969, EC 1.3.1.9). Catalysed by enoyl-[acyl-carrier protein] reductase I: MOD1, 18599097. Alternatively: Hexadecanoyl-[acp] + NADP+ <=> trans-Hexadec-2-enoyl-[acp] + NADPH + H+ (R04970, EC 1.3.1.10, 1.3.1.-). Catalysed by enoyl-[acyl-carrier protein] reductase I: MOD1, 18599097; mitochondrial enoyl-[acyl-carrier protein] reductase / trans-2-enoyl-CoA reductase: 18590821.

## beta-Oxidation (module M00087, complete in this genome)
1. Palmitoyl-CoA => trans-Hexadec-2-enoyl-CoA. Palmitoyl-CoA + FAD <=> trans-Hexadec-2-enoyl-CoA + FADH2 (R01279, EC 1.3.3.6, 1.3.8.7). Catalysed by acyl-CoA oxidase: ACX4 (18597524), ACX1 (18606225), 18608795, ACX2 (18611597); acyl-CoA dehydrogenase: IBR3 (18603544).
2. trans-Hexadec-2-enoyl-CoA <=> (S)-3-Hydroxyhexadecanoyl-CoA. (S)-3-Hydroxyhexadecanoyl-CoA <=> trans-Hexadec-2-enoyl-CoA + H2O (R04738, EC 4.2.1.17). Catalysed by enoyl-CoA hydratase: ECHIA (18603666); enoyl-CoA hydratase/3-hydroxyacyl-CoA dehydrogenase: 18587944, AIM1 (18588574), 18588575, MFP2 (18603530), 18613590.
3. (S)-3-Hydroxyhexadecanoyl-CoA <=> 3-Oxopalmitoyl-CoA. (S)-3-Hydroxyhexadecanoyl-CoA + NAD+ <=> 3-Oxopalmitoyl-CoA + NADH + H+ (R04737, EC 1.1.1.211, 1.1.1.35). Catalysed by enoyl-CoA hydratase/3-hydroxyacyl-CoA dehydrogenase: 18587944, AIM1, 18588575, MFP2, 18613590.
4. 3-Oxopalmitoyl-CoA <=> Tetradecanoyl-CoA + Acetyl-CoA. Tetradecanoyl-CoA + Acetyl-CoA <=> CoA + 3-Oxopalmitoyl-CoA (R03991, EC 2.3.1.16). Catalysed by acetyl-CoA acyltransferase 1: PKT4 (18602783), KAT5 (18612820).
5. Tetradecanoyl-CoA => trans-Tetradec-2-enoyl-CoA. Tetradecanoyl-CoA + FAD <=> trans-Tetradec-2-enoyl-CoA + FADH2 (R03990, EC 1.3.3.6, 1.3.8.7). Catalysed by acyl-CoA oxidase: ACX4, ACX1, 18608795, ACX2; acyl-CoA dehydrogenase: IBR3.
6. trans-Tetradec-2-enoyl-CoA <=> (S)-3-Hydroxytetradecanoyl-CoA. (S)-3-Hydroxytetradecanoyl-CoA <=> trans-Tetradec-2-enoyl-CoA + H2O (R04740, EC 4.2.1.17). Catalysed by enoyl-CoA hydratase: ECHIA; enoyl-CoA hydratase/3-hydroxyacyl-CoA dehydrogenase: 18587944, AIM1, 18588575, MFP2, 18613590.
7. (S)-3-Hydroxytetradecanoyl-CoA <=> 3-Oxotetradecanoyl-CoA. (S)-3-Hydroxytetradecanoyl-CoA + NAD+ <=> 3-Oxotetradecanoyl-CoA + NADH (R04739, EC 1.1.1.211, 1.1.1.35). Catalysed by enoyl-CoA hydratase/3-hydroxyacyl-CoA dehydrogenase: 18587944, AIM1, 18588575, MFP2, 18613590.
8. 3-Oxotetradecanoyl-CoA <=> Lauroyl-CoA + Acetyl-CoA. Lauroyl-CoA + Acetyl-CoA <=> CoA + 3-Oxotetradecanoyl-CoA (R03858, EC 2.3.1.16). Catalysed by acetyl-CoA acyltransferase 1: PKT4, KAT5.
9. Lauroyl-CoA => 2-trans-Dodecenoyl-CoA. Lauroyl-CoA + FAD <=> 2-trans-Dodecenoyl-CoA + FADH2 (R03857, EC 1.3.3.6, 1.3.8.7). Catalysed by acyl-CoA oxidase: ACX4, ACX1, 18608795, ACX2; acyl-CoA dehydrogenase: IBR3.
10. 2-trans-Dodecenoyl-CoA <=> (S)-3-Hydroxydodecanoyl-CoA. (S)-3-Hydroxydodecanoyl-CoA <=> 2-trans-Dodecenoyl-CoA + H2O (R04170, EC 4.2.1.17). Catalysed by enoyl-CoA hydratase: ECHIA; enoyl-CoA hydratase/3-hydroxyacyl-CoA dehydrogenase: 18587944, AIM1, 18588575, MFP2, 18613590.
11. (S)-3-Hydroxydodecanoyl-CoA <=> 3-Oxododecanoyl-CoA. (S)-3-Hydroxydodecanoyl-CoA + NAD+ <=> 3-Oxododecanoyl-CoA + NADH + H+ (R04741, EC 1.1.1.211, 1.1.1.35). Catalysed by enoyl-CoA hydratase/3-hydroxyacyl-CoA dehydrogenase: 18587944, AIM1, 18588575, MFP2, 18613590.
12. 3-Oxododecanoyl-CoA <=> Decanoyl-CoA + Acetyl-CoA. Decanoyl-CoA + Acetyl-CoA <=> CoA + 3-Oxododecanoyl-CoA (R04742, EC 2.3.1.16). Catalysed by acetyl-CoA acyltransferase 1: PKT4, KAT5.
13. Decanoyl-CoA => trans-Dec-2-enoyl-CoA. Decanoyl-CoA + FAD <=> trans-Dec-2-enoyl-CoA + FADH2 (R04754, EC 1.3.3.6, 1.3.8.7). Catalysed by acyl-CoA oxidase: ACX4, ACX1, 18608795, ACX2; acyl-CoA dehydrogenase: IBR3.
14. trans-Dec-2-enoyl-CoA <=> (S)-Hydroxydecanoyl-CoA. (S)-Hydroxydecanoyl-CoA <=> trans-Dec-2-enoyl-CoA + H2O (R04744, EC 4.2.1.17). Catalysed by enoyl-CoA hydratase: ECHIA; enoyl-CoA hydratase/3-hydroxyacyl-CoA dehydrogenase: 18587944, AIM1, 18588575, MFP2, 18613590.
15. (S)-Hydroxydecanoyl-CoA <=> 3-Oxodecanoyl-CoA. (S)-Hydroxydecanoyl-CoA + NAD+ <=> 3-Oxodecanoyl-CoA + NADH + H+ (R04743, EC 1.1.1.211, 1.1.1.35). Catalysed by enoyl-CoA hydratase/3-hydroxyacyl-CoA dehydrogenase: 18587944, AIM1, 18588575, MFP2, 18613590.
16. 3-Oxodecanoyl-CoA <=> Octanoyl-CoA + Acetyl-CoA. Octanoyl-CoA + Acetyl-CoA <=> CoA + 3-Oxodecanoyl-CoA (R03778, EC 2.3.1.16). Catalysed by acetyl-CoA acyltransferase 1: PKT4, KAT5.
17. Octanoyl-CoA => trans-Oct-2-enoyl-CoA. Octanoyl-CoA + FAD <=> trans-Oct-2-enoyl-CoA + FADH2 (R03777, EC 1.3.3.6, 1.3.8.7). Catalysed by acyl-CoA oxidase: ACX4, ACX1, 18608795, ACX2; acyl-CoA dehydrogenase: IBR3.
18. trans-Oct-2-enoyl-CoA <=> (S)-3-Hydroxyoctanoyl-CoA. (S)-3-Hydroxyoctanoyl-CoA <=> trans-Oct-2-enoyl-CoA + H2O (R04746, EC 4.2.1.17). Catalysed by enoyl-CoA hydratase: ECHIA; enoyl-CoA hydratase/3-hydroxyacyl-CoA dehydrogenase: 18587944, AIM1, 18588575, MFP2, 18613590.
19. (S)-3-Hydroxyoctanoyl-CoA <=> 3-Oxooctanoyl-CoA. (S)-3-Hydroxyoctanoyl-CoA + NAD+ <=> 3-Oxooctanoyl-CoA + NADH + H+ (R04745, EC 1.1.1.211, 1.1.1.35). Catalysed by enoyl-CoA hydratase/3-hydroxyacyl-CoA dehydrogenase: 18587944, AIM1, 18588575, MFP2, 18613590.
20. 3-Oxooctanoyl-CoA <=> Hexanoyl-CoA + Acetyl-CoA. Hexanoyl-CoA + Acetyl-CoA <=> CoA + 3-Oxooctanoyl-CoA (R04747, EC 2.3.1.16). Catalysed by acetyl-CoA acyltransferase 1: PKT4, KAT5.
21. Hexanoyl-CoA => trans-Hex-2-enoyl-CoA. Hexanoyl-CoA + FAD <=> trans-Hex-2-enoyl-CoA + FADH2 (R04751, EC 1.3.3.6, 1.3.8.7). Catalysed by acyl-CoA oxidase: ACX4, ACX1, 18608795, ACX2; acyl-CoA dehydrogenase: IBR3.
22. trans-Hex-2-enoyl-CoA <=> (S)-Hydroxyhexanoyl-CoA. (S)-Hydroxyhexanoyl-CoA <=> trans-Hex-2-enoyl-CoA + H2O (R04749, EC 4.2.1.17). Catalysed by enoyl-CoA hydratase: ECHIA; enoyl-CoA hydratase/3-hydroxyacyl-CoA dehydrogenase: 18587944, AIM1, 18588575, MFP2, 18613590.
23. (S)-Hydroxyhexanoyl-CoA <=> 3-Oxohexanoyl-CoA. (S)-Hydroxyhexanoyl-CoA + NAD+ <=> 3-Oxohexanoyl-CoA + NADH + H+ (R04748, EC 1.1.1.211, 1.1.1.35). Catalysed by enoyl-CoA hydratase/3-hydroxyacyl-CoA dehydrogenase: 18587944, AIM1, 18588575, MFP2, 18613590.
24. 3-Oxohexanoyl-CoA <=> Butanoyl-CoA + Acetyl-CoA. Acetyl-CoA + Butanoyl-CoA <=> CoA + 3-Oxohexanoyl-CoA (R01177, EC 2.3.1.16, 2.3.1.9). Catalysed by acetyl-CoA C-acetyltransferase: AACT1 (18597350), 18612494; acetyl-CoA acyltransferase 1: PKT4, KAT5.
25. Butanoyl-CoA <=> Crotonoyl-CoA. Butanoyl-CoA + FAD <=> FADH2 + Crotonoyl-CoA (R01175, EC 1.3.3.6, 1.3.8.7). Catalysed by acyl-CoA oxidase: ACX4, ACX1, 18608795, ACX2; acyl-CoA dehydrogenase: IBR3.
26. Crotonoyl-CoA <=> (S)-3-Hydroxybutanoyl-CoA. (S)-3-Hydroxybutanoyl-CoA <=> Crotonoyl-CoA + H2O (R03026, EC 4.2.1.17). Catalysed by enoyl-CoA hydratase: ECHIA; enoyl-CoA hydratase/3-hydroxyacyl-CoA dehydrogenase: 18587944, AIM1, 18588575, MFP2, 18613590.
27. (S)-3-Hydroxybutanoyl-CoA <=> Acetoacetyl-CoA. (S)-3-Hydroxybutanoyl-CoA + NAD+ <=> Acetoacetyl-CoA + NADH + H+ (R01975, EC 1.1.1.35). Catalysed by enoyl-CoA hydratase/3-hydroxyacyl-CoA dehydrogenase: 18587944, AIM1, 18588575, MFP2, 18613590.
28. Acetoacetyl-CoA <=> Acetyl-CoA. 2 Acetyl-CoA <=> CoA + Acetoacetyl-CoA (R00238, EC 2.3.1.16, 2.3.1.9). Catalysed by acetyl-CoA C-acetyltransferase: AACT1, 18612494; acetyl-CoA acyltransferase 1: PKT4, KAT5.

## Fatty acid biosynthesis, initiation (module M00082, complete in this genome)
1. Acetyl-CoA => Malonyl-CoA. ATP + Acetyl-CoA + HCO3- <=> ADP + Orthophosphate + Malonyl-CoA (R00742, EC 6.4.1.2). Catalysed by acetyl-CoA carboxylase, biotin carboxylase subunit: CAC2 (18589496); acetyl-CoA carboxylase carboxyl transferase subunit alpha: CAC3 (18597606), 18614175; acetyl-CoA carboxylase carboxyl transferase subunit beta: accD (9978125); acetyl-CoA carboxylase biotin carboxyl carrier protein: 108660431, CAC1 (18599284), 18601625; acetyl-CoA carboxylase / biotin carboxylase 1: 18592201.
2. Malonyl-CoA => Malonyl-[acyl-carrier protein]. Malonyl-CoA + Acyl-carrier protein <=> CoA + Malonyl-[acyl-carrier protein] (R01626, EC 2.3.1.39). Catalysed by [acyl-carrier-protein] S-malonyltransferase: EMB3147 (18591029).
3. From the substrate of step 1: Acetyl-CoA => Acetyl-[acyl-carrier protein]. Reaction R01624. No gene is listed for this step.
4. Acetyl-[acyl-carrier protein] + Malonyl-[acyl-carrier protein] => Acetoacetyl-[acp]. Reaction R04355 (18588235, 18596268, 18596271, KASI, 18606735, 18612406), as in step 1 of module M00083.
Alternative to steps 3-4: Acetyl-CoA + Malonyl-[acyl-carrier protein] => Acetoacetyl-[acp]. Acetyl-CoA + Malonyl-[acyl-carrier protein] <=> Acetoacetyl-[acp] + CoA + CO2 (R10707, EC 2.3.1.180). Catalysed by 3-oxoacyl-[acyl-carrier-protein] synthase III: 18606308.

## beta-Oxidation, peroxisome, VLCFA (module M00861, partly present)
1. (6Z,9Z,12Z,15Z,18Z,21Z)-Tetracosahexaenoyl-CoA => (2E,6Z,9Z,12Z,15Z,18Z,21Z)-Tetracosaheptaenoyl-CoA. (6Z,9Z,12Z,15Z,18Z,21Z)-Tetracosahexaenoyl-CoA + Oxygen <=> (2E,6Z,9Z,12Z,15Z,18Z,21Z)-Tetracosaheptaenoyl-CoA + Hydrogen peroxide (R07934, EC 1.3.3.6). Catalysed by acyl-CoA oxidase: ACX4, ACX1, 18608795, ACX2.
2. (2E,6Z,9Z,12Z,15Z,18Z,21Z)-Tetracosaheptaenoyl-CoA => (3R,6Z,9Z,12Z,15Z,18Z,21Z)-3-Hydroxytetracosahexaenoyl-CoA. Reaction R07935. No gene is listed for this step.
3. (3R,6Z,9Z,12Z,15Z,18Z,21Z)-3-Hydroxytetracosahexaenoyl-CoA => (6Z,9Z,12Z,15Z,18Z,21Z)-3-Oxotetracosahexaenoyl-CoA. Reaction R07936. No gene is listed for this step.
4. (6Z,9Z,12Z,15Z,18Z,21Z)-3-Oxotetracosahexaenoyl-CoA => (4Z,7Z,10Z,13Z,16Z,19Z)-Docosahexaenoyl-CoA. (4Z,7Z,10Z,13Z,16Z,19Z)-Docosahexaenoyl-CoA + Acetyl-CoA <=> CoA + (6Z,9Z,12Z,15Z,18Z,21Z)-3-Oxotetracosahexaenoyl-CoA (R07937, EC 2.3.1.16). Catalysed by acetyl-CoA acyltransferase 1: PKT4, KAT5.
5. New starting compound: (6Z,9Z,12Z,15Z,18Z)-Tetracosapentaenoyl-CoA => (2E,6Z,9Z,12Z,15Z,18Z)-Tetracosahexaenoyl-CoA. (6Z,9Z,12Z,15Z,18Z)-Tetracosapentaenoyl-CoA + Oxygen <=> (2E,6Z,9Z,12Z,15Z,18Z)-Tetracosahexaenoyl-CoA + Hydrogen peroxide (R07950, EC 1.3.3.6). Catalysed by acyl-CoA oxidase: ACX4, ACX1, 18608795, ACX2.
6. (2E,6Z,9Z,12Z,15Z,18Z)-Tetracosahexaenoyl-CoA => (3R,6Z,9Z,12Z,15Z,18Z)-3-Hydroxytetracosapentaenoyl-CoA. Reaction R07951. No gene is listed for this step.
7. (3R,6Z,9Z,12Z,15Z,18Z)-3-Hydroxytetracosapentaenoyl-CoA => (6Z,9Z,12Z,15Z,18Z)-3-Oxotetracosapentaenoyl-CoA. Reaction R07952. No gene is listed for this step.
8. (6Z,9Z,12Z,15Z,18Z)-3-Oxotetracosapentaenoyl-CoA => (4Z,7Z,10Z,13Z,16Z)-Docosapentaenoyl-CoA. (4Z,7Z,10Z,13Z,16Z)-Docosapentaenoyl-CoA + Acetyl-CoA <=> CoA + (6Z,9Z,12Z,15Z,18Z)-3-Oxotetracosapentaenoyl-CoA (R07953, EC 2.3.1.16). Catalysed by acetyl-CoA acyltransferase 1: PKT4, KAT5.

## Further reactions
trans-Hex-2-enoyl-CoA => Hexanoyl-CoA. trans-Hex-2-enoyl-CoA + NADPH + H+ <=> Hexanoyl-CoA + NADP+ (R06985, EC 1.3.1.38). Catalysed by mitochondrial enoyl-[acyl-carrier protein] reductase / trans-2-enoyl-CoA reductase: 18590821.
trans-Oct-2-enoyl-CoA => Octanoyl-CoA. Octanoyl-CoA + NADP+ <=> trans-Oct-2-enoyl-CoA + NADPH + H+ (R03776, EC 1.3.1.38). Catalysed by mitochondrial enoyl-[acyl-carrier protein] reductase / trans-2-enoyl-CoA reductase: 18590821.
trans-Dec-2-enoyl-CoA => Decanoyl-CoA. Decanoyl-CoA + NADP+ <=> trans-Dec-2-enoyl-CoA + NADPH + H+ (R04753, EC 1.3.1.38). Catalysed by mitochondrial enoyl-[acyl-carrier protein] reductase / trans-2-enoyl-CoA reductase: 18590821.
2-trans-Dodecenoyl-CoA => Lauroyl-CoA. Lauroyl-CoA + NADP+ <=> 2-trans-Dodecenoyl-CoA + NADPH + H+ (R03856, EC 1.3.1.38). Catalysed by mitochondrial enoyl-[acyl-carrier protein] reductase / trans-2-enoyl-CoA reductase: 18590821.
trans-Tetradec-2-enoyl-CoA => Tetradecanoyl-CoA. Tetradecanoyl-CoA + NADP+ <=> trans-Tetradec-2-enoyl-CoA + NADPH + H+ (R03989, EC 1.3.1.38). Catalysed by mitochondrial enoyl-[acyl-carrier protein] reductase / trans-2-enoyl-CoA reductase: 18590821.
trans-Hexadec-2-enoyl-CoA => Palmitoyl-CoA. Palmitoyl-CoA + NADP+ <=> trans-Hexadec-2-enoyl-CoA + NADPH + H+ (R01278, EC 1.3.1.38). Catalysed by mitochondrial enoyl-[acyl-carrier protein] reductase / trans-2-enoyl-CoA reductase: 18590821.
Hexadecanoic acid => Palmitoyl-CoA. ATP + Hexadecanoic acid + CoA <=> AMP + Palmitoyl-CoA + Diphosphate (R01280, EC 6.2.1.3). Catalysed by long-chain-fatty-acid---CoA ligase: LACS9 (18592333), LACS7 (18600377), 18602627, LACS6 (18602948), LACS4 (18606697), LACS2 (18607255), LACS8 (18612505), 18613740.
Hexadecanoyl-[acp] => Hexadecanoic acid. Hexadecanoyl-[acp] + H2O <=> Acyl-carrier protein + Hexadecanoic acid (R01706, EC 3.1.2.14). Catalysed by fatty acyl-ACP thioesterase B: FATB (18588657), 18595859, 18605136.
Hexadecanoyl-[acp] => 3-Oxostearoyl-[acp]. Hexadecanoyl-[acp] + Malonyl-[acyl-carrier protein] <=> 3-Oxostearoyl-[acp] + Acyl-carrier protein + CO2 (R07762, EC 2.3.1.179). Catalysed by 3-oxoacyl-[acyl-carrier-protein] synthase II: 18588235, 18596268, 18596271, KASI, 18606735, 18612406.
3-Oxostearoyl-[acp] => (3R)-3-Hydroxyoctadecanoyl-[acyl-carrier protein]. 3-Oxostearoyl-[acp] + NADPH + H+ <=> (3R)-3-Hydroxyoctadecanoyl-[acyl-carrier protein] + NADP+ (R07763, EC 1.1.1.100). Catalysed by 3-oxoacyl-[acyl-carrier protein] reductase: 108660444, 18600286, 18609697.
(3R)-3-Hydroxyoctadecanoyl-[acyl-carrier protein] => (2E)-Octadecenoyl-[acp]. (3R)-3-Hydroxyoctadecanoyl-[acyl-carrier protein] <=> (2E)-Octadecenoyl-[acp] + H2O (R07764, EC 2.3.1.-, 4.2.1.-). Catalysed by 3-hydroxyacyl-[acyl-carrier-protein] dehydratase: 18611607.
(2E)-Octadecenoyl-[acp] => Octadecanoyl-[acyl-carrier protein]. (2E)-Octadecenoyl-[acp] + NADH + H+ <=> Octadecanoyl-[acyl-carrier protein] + NAD+ (R07765, EC 1.3.1.9). Catalysed by enoyl-[acyl-carrier protein] reductase I: MOD1, 18599097.
Links Octadecanoyl-[acyl-carrier protein] and Oleoyl-[acyl-carrier protein]. Octadecanoyl-[acyl-carrier protein] + 2 Reduced ferredoxin + Oxygen + 2 H+ <=> Oleoyl-[acyl-carrier protein] + 2 Oxidized ferredoxin + 2 H2O (R03370, EC 1.14.19.2). Catalysed by acyl-[acyl-carrier protein] desaturase: SAD7 (18592535), SAD2 (18598496), SAD5 (18601170), SAD1 (18602344), SAD4 (18602345), SAD3 (18602347).
Palmitoyl-CoA => Hexadecanoic acid. Palmitoyl-CoA + H2O <=> CoA + Hexadecanoic acid (R01274, EC 3.1.2.22). Catalysed by palmitoyl-protein thioesterase: LOC18606212 (18606212), LOC18614460 (18614460).
3-Oxostearoyl-CoA => 3-Hydroxyoctadecanoyl-CoA. 3-Oxostearoyl-CoA + NADPH + H+ <=> 3-Hydroxyoctadecanoyl-CoA + NADP+ (R07759, EC 1.1.1.330). Catalysed by 17beta-estradiol 17-dehydrogenase / very-long-chain 3-oxoacyl-CoA reductase: 18609644, 18609647.
3-Hydroxyoctadecanoyl-CoA => (2E)-Octadecenoyl-CoA. 3-Hydroxyoctadecanoyl-CoA <=> (2E)-Octadecenoyl-CoA + H2O (R07760, EC 4.2.1.134). Catalysed by very-long-chain (3R)-3-hydroxyacyl-CoA dehydratase: 18590754, PAS2 (18611467).
(2E)-Octadecenoyl-CoA => Stearoyl-CoA. (2E)-Octadecenoyl-CoA + NADPH + H+ <=> Stearoyl-CoA + NADP+ (R07761, EC 1.3.1.93). Catalysed by very-long-chain enoyl-CoA reductase: CER10 (18586099).
Links Oleoyl-CoA and Linoleoyl-CoA. Oleoyl-CoA + 2 Ferrocytochrome b5 + Oxygen + 2 H+ <=> Linoleoyl-CoA + 2 Ferricytochrome b5 + 2 H2O (R11043, EC 1.14.19.6). Catalysed by omega-6 fatty acid desaturase / acyl-lipid omega-6 desaturase (Delta-12 desaturase): 18589688, FAD2 (18599101).
Malonate => Malonyl-CoA. ATP + Malonate + CoA <=> AMP + Diphosphate + Malonyl-CoA (R12300, EC 6.2.1.76, 6.2.1.-). Catalysed by malonyl-CoA/methylmalonyl-CoA synthetase: AAE13 (18595956).

## Modules complete in this genome
beta-Oxidation, acyl-CoA synthesis (M00086)
Fatty acid elongation in endoplasmic reticulum (M00415)
Fatty acid biosynthesis, initiation (M00082)
Fatty acid biosynthesis, elongation (M00083)
beta-Oxidation (M00087)
